ketogluconate metabolism in an organism or community that the file does not name
Subsystem of Generated from BioCyc Pathway/Genome Database (bioasp/shogen), a genome-scale metabolic model of an organism or community that the file does not name. It holds 3 reactions.
The model file names no subsystems; reactions are grouped by the subsystem or pathway that their identifiers have in BiGG, VMH, KEGG or MetaCyc, so a group may be only a fragment of its pathway.

1. 2-dehydro-L-idonate:NADP+ 5-oxidoreductase (RXN0-7020)
   2,5-didehydro-D-gluconate: C6H7O7 + NADPH: C21H26N7O17P3 + H+: H => 2-keto-L-gulonate: C6H9O7 + NADP+: C21H25N7O17P3  (CCO-CYTOSOL)

2. L-idonate:NADP+ 2-oxidoreductase (RXN0-7021)
   2-keto-L-gulonate: C6H9O7 + NADPH: C21H26N7O17P3 + H+: H => L-idonate: C6H11O7 + NADP+: C21H25N7O17P3  (CCO-CYTOSOL)

3. 2,5-diketo-D-gluconate reductase (NADPH) (YIAE1-RXN)
   H+: H + 2,5-didehydro-D-gluconate: C6H7O7 + NADPH: C21H26N7O17P3 => 5-dehydro-D-gluconate: C6H9O7 + NADP+: C21H25N7O17P3  (CCO-CYTOSOL)